# Cardiolipin Biosynthesis CL(18:0/16:1(9Z)/18:0/18:1(11Z)) (SMP0027978, PW028855)

Organism: Homo sapiens
Category: Metabolic

## Summary
Cardiolipin (CL) is an important component of the inner mitochondrial membrane where it constitutes about 20% of the total lipid composition. It is essential for the optimal function of numerous enzymes that are involved in mitochondrial energy metabolism. (Wikipedia) Cardiolipin biosynthesis occurs mainly in the mitochondria, but there also exists an alternative synthesis route for CDP-diacylglycerol that takes place in the endoplasmic reticulum. This second route may supplement this pathway. All membrane-localized enzymes are coloured dark green in the image. First, dihydroxyacetone phosphate (or glycerone phosphate) from glycolysis is used by the cytosolic enzyme glycerol-3-phosphate dehydrogenase [NAD(+)] to synthesize sn-glycerol 3-phosphate. Second, the mitochondrial outer membrane enzyme glycerol-3-phosphate acyltransferase esterifies an acyl-group to the sn-1 position of sn-glycerol 3-phosphate to form 1-acyl-sn-glycerol 3-phosphate (lysophosphatidic acid or LPA). Third, the enzyme 1-acyl-sn-glycerol-3-phosphate acyltransferase converts LPA into phosphatidic acid (PA or 1,2-diacyl-sn-glycerol 3-phosphate) by esterifying an acyl-group to the sn-2 position of the glycerol backbone. PA is then transferred to the inner mitochondrial membrane to continue cardiolipin synthesis. Fourth, magnesium-dependent phosphatidate cytidylyltransferase catalyzes the conversion of PA into CDP-diacylglycerol. Fifth, CDP-diacylglycerol--glycerol-3-phosphate 3-phosphatidyltransferase synthesizes phosphatidylglycerophosphate (PGP). Sixth, phosphatidylglycerophosphatase and protein-tyrosine phosphatase dephosphorylates PGP to form phosphatidylglycerol (PG). Last, cardiolipin synthase catalyzes the synthesis of cardiolipin by transferring a phosphatidyl group from a second CDP-diacylglycerol to PG. It requires a divalent metal cation cofactor.

## Proteins
Phosphatidate cytidylyltransferase 2 (CDS2, O95674); Cardiolipin synthase (CRLS1, Q9UJA2); CDP-diacylglycerol--glycerol-3-phosphate 3-phosphatidyltransferase, mitochondrial (PGS1, Q32NB8); Glycerol-3-phosphate acyltransferase 1, mitochondrial (GPAM, Q9HCL2); Glycerol-3-phosphate dehydrogenase [NAD(+)], cytoplasmic (GPD1, P21695); Phosphatidylglycerophosphatase and protein-tyrosine phosphatase 1 (PTPMT1, Q8WUK0); 1-acyl-sn-glycerol-3-phosphate acyltransferase epsilon (AGPAT5, Q9NUQ2)

## Metabolites
CDP-DG(18:0/16:1(9Z)); CDP-DG(18:0/18:1(11Z)); CL(18:0/16:1(9Z)/18:0/18:1(11Z)); Coenzyme A; Cytidine monophosphate; Cytidine triphosphate; Dihydroxyacetone phosphate; Glycerol 3-phosphate; Hydrogen Ion; LPA(18:0/0:0); NAD; NADH; PA(18:0/16:1(9Z)); PG(18:0/16:1(9Z)); PGP(18:0/16:1(9Z)); Palmitoleyl-CoA; Phosphate; Pyrophosphate; Stearoyl-CoA; Water

## Reactions
1. NADH + Dihydroxyacetone phosphate + Hydrogen Ion => NAD + Glycerol 3-phosphate; catalyst: Glycerol-3-phosphate dehydrogenase [NAD(+)], cytoplasmic (GPD1)
2. Stearoyl-CoA + Glycerol 3-phosphate => Coenzyme A + LPA(18:0/0:0); catalyst: Glycerol-3-phosphate acyltransferase 1, mitochondrial (GPAM)
3. LPA(18:0/0:0) + Palmitoleyl-CoA => Coenzyme A + PA(18:0/16:1(9Z)); catalyst: 1-acyl-sn-glycerol-3-phosphate acyltransferase epsilon (AGPAT5)
4. Cytidine triphosphate + PA(18:0/16:1(9Z)) => Pyrophosphate + CDP-DG(18:0/16:1(9Z)); catalyst: Phosphatidate cytidylyltransferase 2 (CDS2); EC 2.7.7.41
5. CDP-DG(18:0/16:1(9Z)) + Glycerol 3-phosphate => Cytidine monophosphate + PGP(18:0/16:1(9Z)); catalyst: CDP-diacylglycerol--glycerol-3-phosphate 3-phosphatidyltransferase, mitochondrial (PGS1); EC 2.7.8.5
6. Water + PGP(18:0/16:1(9Z)) => PG(18:0/16:1(9Z)) + Phosphate; catalyst: Phosphatidylglycerophosphatase and protein-tyrosine phosphatase 1 (PTPMT1)
7. PG(18:0/16:1(9Z)) + CDP-DG(18:0/18:1(11Z)) => Cytidine monophosphate + CL(18:0/16:1(9Z)/18:0/18:1(11Z)); catalyst: Cardiolipin synthase (CRLS1)

## Linked pathways
Glycolysis via Dihydroxyacetone phosphate

## References
PMID 16678169, PMID 21173190, PMID 22409430, PMID 18238778, PMID 16460752, PMID 24549054, PMID 7772607, PMID 14702039, PMID 17974005